SRR9220488.asm1 (Gibbons-Lab/2021_microbiome_course_data): Alternate Carbon and Nitrogen source, D Amino acids Metabolism
Organism: an organism or community that the file does not name
9 reactions and 2 genes.
The model file names no subsystems; reactions are grouped by the subsystem or pathway that their identifiers have in BiGG, VMH, KEGG or MetaCyc, so a group may be only a fragment of its pathway.

reaction | equation | compartment | EC | gene rule | PMID
D Amino acid dehydrogenase  val D | FAD + H2O + D Valine + 2 H+ => 3-Methyl-2-oxobutanoate + FADH2 + Ammonium | cytosol | - | k141_615_91 | -
D Amino acid dehydrogenase  arg D | D-Arginine + FAD + H2O => 2-Oxoarginine + FADH2 + Ammonium | cytosol | - | k141_615_91 | -
D Amino acid dehydrogenase  orn D | FAD + H2O + D-Ornithine => 5-Amino-2-oxopentanoate + FADH2 + Ammonium | cytosol | - | k141_615_91 | -
D Amino acid dehydrogenase  pro D | FAD + D-Proline => 1-Pyrroline-2-carboxylate + FADH2 | cytosol | - | k141_615_91 | -
Delta1 piperideine 2 carboxylate reductase | 1-Pyrroline-2-carboxylate + 2 H+ + NADPH => NADP+ + L-Proline | cytosol | - | - | -
D Amino acid dehydrogenase  ser D | FAD + H2O + D-Serine => FADH2 + Hydroxypyruvate + Ammonium | cytosol | - | k141_615_91 | -
Cysteine racemase | L-Cysteine <=> D-Cysteine | cytosol | - | k141_409_86 | -
Methionine racemase | L-Methionine <=> D-Methionine | cytosol | - | k141_409_86 | -
D Amino acid dehydrogenase  D met | FAD + H2O + D-Methionine => 2-keto-4-methylthiobutyrate + FADH2 + Ammonium | cytosol | - | k141_615_91 | -